One subsystem of Arabidopsis_lyrata_SEED_model (dengxiao01/model_contorl), a genome-scale metabolic model of Arabidopsis lyrata: 3 reactions and 6 genes.
The model file names no subsystems; reactions are grouped by the subsystem or pathway that their identifiers have in BiGG, VMH, KEGG or MetaCyc, so a group may be only a fragment of its pathway.

reaction | equation | compartment | EC | gene rule | PMID
alpha ketoglutarate dehydrogenase m0 | CO2 + Oxo-glutarate-dehydro-suc-DH-lipoyl -> 2-Oxoglutarate + 2 H+ + Oxo-glutarate-dehydrogenase-lipoyl | mitochondria_0 | 1.2.4.2 | 496813 or 485968 | -
RXN-7716 | NAD + Oxo-glutarate-dehydrogenase-DH-lipoyl <-> NADH + H+ + Oxo-glutarate-dehydrogenase-lipoyl | mitochondria_0 | 1.8.1.4 | 929571 or 473938 | -
dihydrolipoyllysine residue succinyltransferase m0 | CoA + Oxo-glutarate-dehydro-suc-DH-lipoyl -> H+ + Succinyl-CoA + Oxo-glutarate-dehydrogenase-DH-lipoyl | mitochondria_0 | 2.3.1.61 | 495590 or 492108 | -

Subsystem: 2-oxoglutarate decarboxylation to succinyl-CoA